A KEGG organism pathway
Organism: Frankia casuarinae (Prokaryotes > Bacteria > Actinomycetota > Frankia) (part 5 of 7)
Derived from the reference map by orthology, which does not show that the pathway is active here.

Further reactions:
- 5'-Methylthioadenosine <=> 5-Methylthio-D-ribose. 5'-Methylthioadenosine + H2O <=> Adenine + 5-Methylthio-D-ribose (R01401, EC 3.2.2.9). Catalysed by adenosylhomocysteine nucleosidase: Francci3_1098.
- 5'-Methylthioadenosine <=> S-Methyl-5-thio-D-ribose 1-phosphate. 5'-Methylthioadenosine + Orthophosphate <=> Adenine + S-Methyl-5-thio-D-ribose 1-phosphate (R01402, EC 2.4.2.28). Catalysed by purine-nucleoside/S-methyl-5'-thioadenosine phosphorylase / adenosine deaminase: Francci3_1419.
- Cobalt-sirohydrochlorin <=> Cobalt-factor III. Cobalt-sirohydrochlorin + S-Adenosyl-L-methionine <=> Cobalt-factor III + S-Adenosyl-L-homocysteine (R05808, EC 2.1.1.151). Catalysed by precorrin-2 C20-methyltransferase / precorrin-3B C17-methyltransferase: Francci3_1521.
- Cobalt-precorrin 4 <=> Cobalt-precorrin 5A. Cobalt-precorrin 4 + S-Adenosyl-L-methionine <=> Cobalt-precorrin 5A + S-Adenosyl-L-homocysteine (R05810, EC 2.1.1.271). Catalysed by precorrin-4/cobalt-precorrin-4 C11-methyltransferase: Francci3_1523.
- Cobalt-precorrin 5A <=> Cobalt-precorrin 5B. Cobalt-precorrin 5A + H2O <=> Cobalt-precorrin 5B + Acetaldehyde (R07772, EC 3.7.1.12). Catalysed by cobalt-precorrin 5A hydrolase: Francci3_2296.
- Cobalt-precorrin 6 <=> Cobalt-dihydro-precorrin 6. Cobalt-precorrin 6 + NADH + H+ <=> Cobalt-dihydro-precorrin 6 + NAD+ (R05812, EC 1.3.1.106). Catalysed by precorrin-6A/cobalt-precorrin-6A reductase: Francci3_1522.
- Cobalt-dihydro-precorrin 6 <=> Cobalt-precorrin 7. Cobalt-dihydro-precorrin 6 + S-Adenosyl-L-methionine <=> Cobalt-precorrin 7 + S-Adenosyl-L-homocysteine + CO2 (R07774, EC 2.1.1.196). Catalysed by precorrin-6B C5,15-methyltransferase / cobalt-precorrin-6B C5,C15-methyltransferase: Francci3_2980.
- Cobalt-precorrin 7 <=> Cobalt-precorrin 8. Cobalt-precorrin 7 + S-Adenosyl-L-methionine <=> Cobalt-precorrin 8 + S-Adenosyl-L-homocysteine (R07775, EC 2.1.1.289). Catalysed by precorrin-6B C5,15-methyltransferase / cobalt-precorrin-6B C5,C15-methyltransferase: Francci3_2980.
- Cobalt-precorrin 8 <=> Cobyrinate (R05814, EC 5.4.99.60). Catalysed by precorrin-8X/cobalt-precorrin-8 methylmutase: Francci3_1520.
- Cobyrinate <=> Cob(II)yrinate a,c diamide. Cobyrinate + 2 L-Glutamine + 2 ATP + 2 H2O <=> Cob(II)yrinate a,c diamide + 2 L-Glutamate + 2 ADP + 2 Orthophosphate (R05815, EC 6.3.5.11). Catalysed by cobyrinic acid a,c-diamide synthase: Francci3_2297.
- trans-Anhydromevalonate 5-phosphate <=> Isopentenyl phosphate. trans-Anhydromevalonate 5-phosphate <=> Isopentenyl phosphate + CO2 (R12895, EC 4.1.1.126). Catalysed by flavin prenyltransferase: Francci3_0517.
- Dolichyl phosphate D-mannose + [Protein]-L-serine <=> (Man)1 (Ser/Thr)1. Dolichyl phosphate D-mannose + [Protein]-L-serine <=> Dolichyl phosphate + G13027 (R07620, EC 2.4.1.109). Catalysed by dolichyl-phosphate-mannose-protein mannosyltransferase: Francci3_3969.
- 5-Aminopentanoate <=> 5-Oxopentanoate. 5-Aminopentanoate + 2-Oxoglutarate <=> 5-Oxopentanoate + L-Glutamate (R02274, EC 2.6.1.48). Catalysed by 4-aminobutyrate aminotransferase / (S)-3-amino-2-methylpropionate transaminase / 5-aminovalerate transaminase: Francci3_3824.
- (S)-2-Hydroxyglutarate <=> 2-Oxoglutarate. (S)-2-Hydroxyglutarate + Quinone <=> 2-Oxoglutarate + Hydroquinone (R12217, EC 1.1.5.13). Catalysed by (S)-2-hydroxyglutarate dehydrogenase: Francci3_1888.
- L-2-Aminoadipate <=> 2-Oxoadipate. L-2-Aminoadipate + 2-Oxoglutarate <=> 2-Oxoadipate + L-Glutamate (R01939, EC 2.6.1.39). Catalysed by 2-aminoadipate transaminase: Francci3_2807.
- D-Glycerate <=> 2-Phospho-D-glycerate. D-Glycerate + ATP <=> 2-Phospho-D-glycerate + ADP (R08572, EC 2.7.1.165). Catalysed by glycerate 2-kinase: Francci3_4457.
- 2-Phosphoglycolate <=> Glycolate. 2-Phosphoglycolate + H2O <=> Glycolate + Orthophosphate (R01334, EC 3.1.3.18). Catalysed by phosphoglycolate phosphatase: Francci3_4428; phosphoglycolate phosphatase: Francci3_4396.
- Glycolate + Oxygen <=> Glyoxylate + Hydrogen peroxide (R00475, EC 1.1.3.15). Catalysed by glycolate dehydrogenase FAD-linked subunit: Francci3_2414.
- Glyoxylate + L-Glutamate <=> 2-Oxoglutarate + Glycine. Glycine + 2-Oxoglutarate <=> Glyoxylate + L-Glutamate (R00372, EC 2.6.1.-). Catalysed by 2-aminoadipate transaminase: Francci3_2807.
- Glyoxylate <=> Glycine. L-Alanine + Glyoxylate <=> Pyruvate + Glycine (R00369, EC 2.6.1.-). Catalysed by 2-aminoadipate transaminase: Francci3_2807.
- Malonyl-[acp] methyl ester <=> 3-Ketoglutaryl-[acp] methyl ester. Malonyl-[acp] methyl ester + Malonyl-[acyl-carrier protein] <=> 3-Ketoglutaryl-[acp] methyl ester + CO2 + Acyl-carrier protein (R10115, EC 2.3.1.179). Catalysed by 3-oxoacyl-[acyl-carrier-protein] synthase II: Francci3_1934, Francci3_2596, Francci3_3484.
- 3-Ketoglutaryl-[acp] methyl ester <=> 3-Hydroxyglutaryl-[acp] methyl ester. 3-Ketoglutaryl-[acp] methyl ester + NADPH + H+ <=> 3-Hydroxyglutaryl-[acp] methyl ester + NADP+ (R10116, EC 1.1.1.100). Catalysed by 3-oxoacyl-[acyl-carrier protein] reductase: Francci3_2119, Francci3_2849.
- Glutaryl-[acp] methyl ester <=> 3-Ketopimeloyl-[acp] methyl ester. Glutaryl-[acp] methyl ester + Malonyl-[acyl-carrier protein] <=> 3-Ketopimeloyl-[acp] methyl ester + CO2 + Acyl-carrier protein (R10119, EC 2.3.1.179). Catalysed by 3-oxoacyl-[acyl-carrier-protein] synthase II: Francci3_1934, Francci3_2596, Francci3_3484.
- 3-Ketopimeloyl-[acp] methyl ester <=> 3-Hydroxypimeloyl-[acp] methyl ester. 3-Ketopimeloyl-[acp] methyl ester + NADPH + H+ <=> 3-Hydroxypimeloyl-[acp] methyl ester + NADP+ (R10120, EC 1.1.1.100). Catalysed by 3-oxoacyl-[acyl-carrier protein] reductase: Francci3_2119, Francci3_2849.
- Demethylmenaquinol <=> Menaquinol. Demethylmenaquinol + S-Adenosyl-L-methionine <=> Menaquinol + S-Adenosyl-L-homocysteine (R09736, EC 2.1.1.163). Catalysed by demethylmenaquinone methyltransferase / 2-methoxy-6-polyprenyl-1,4-benzoquinol methylase: Francci3_0535.
- 4-Hydroxybenzoate + all-trans-Polyprenyl diphosphate <=> 4-Hydroxy-3-polyprenylbenzoate. all-trans-Polyprenyl diphosphate + 4-Hydroxybenzoate <=> 4-Hydroxy-3-polyprenylbenzoate + Diphosphate (R05000, EC 2.5.1.39). Catalysed by 4-hydroxybenzoate polyprenyltransferase: Francci3_0516.
- 4-Hydroxy-3-polyprenylbenzoate <=> 2-Polyprenylphenol. 2-Polyprenylphenol + CO2 <=> 4-Hydroxy-3-polyprenylbenzoate (R04985, EC 4.1.1.98). Catalysed by 4-hydroxy-3-polyprenylbenzoate decarboxylase: Francci3_0515; flavin prenyltransferase: Francci3_0517.
- 2-Methoxy-6-all-trans-polyprenyl-1,4-benzoquinol <=> 5-Methoxy-2-methyl-3-(all-trans-polyprenyl)benzene-1,4-diol. S-Adenosyl-L-methionine + 2-Methoxy-6-all-trans-polyprenyl-1,4-benzoquinol <=> S-Adenosyl-L-homocysteine + 5-Methoxy-2-methyl-3-(all-trans-polyprenyl)benzene-1,4-diol (R09737, EC 2.1.1.201). Catalysed by demethylmenaquinone methyltransferase / 2-methoxy-6-polyprenyl-1,4-benzoquinol methylase: Francci3_0535.
- UDP-glucose <=> UDP-glucuronate. UDP-glucose + H2O + 2 NAD+ <=> UDP-glucuronate + 2 NADH + 2 H+ (R00286, EC 1.1.1.22). Catalysed by UDPglucose 6-dehydrogenase: Francci3_0709, Francci3_3549.
- trans-Cinnamate <=> cis-3-(3-Carboxyethenyl)-3,5-cyclohexadiene-1,2-diol. trans-Cinnamate + Oxygen + NADH + H+ <=> cis-3-(3-Carboxyethenyl)-3,5-cyclohexadiene-1,2-diol + NAD+ (R06783, EC 1.14.12.19). Catalysed by 3-phenylpropionate/trans-cinnamate dioxygenase ferredoxin reductase component: Francci3_3074; 3-phenylpropionate/trans-cinnamate dioxygenase ferredoxin component: Francci3_1662.
- Tetracycline <=> Chlortetracycline. Tetracycline + FADH2 + Cl- + Oxygen + H+ <=> Chlortetracycline + FAD + 2 H2O (R11478, EC 1.14.19.49). Catalysed by tetracycline 7-halogenase / FADH2 O2-dependent halogenase: Francci3_0437.
- (3S)-3-Hydroxyadipyl-CoA <=> 3-Oxoadipyl-CoA. (3S)-3-Hydroxyadipyl-CoA + NAD+ <=> 3-Oxoadipyl-CoA + NADH + H+ (R06941, EC 1.1.1.157). Catalysed by 3-hydroxybutyryl-CoA dehydrogenase: Francci3_1550.
- 3-Oxoadipyl-CoA <=> Succinyl-CoA. Succinyl-CoA + Acetyl-CoA <=> CoA + 3-Oxoadipyl-CoA (R00829, EC 2.3.1.16). Catalysed by acetyl-CoA acyltransferase: Francci3_1330, Francci3_2997.
- Glycine <=> Iminoglycine. Glycine + Oxygen <=> Iminoglycine + Hydrogen peroxide (R07463, EC 1.4.3.19). Catalysed by glycine oxidase: Francci3_3371.
- Oxaloacetate <=> L-Aspartate. L-Aspartate + 2-Oxoglutarate <=> Oxaloacetate + L-Glutamate (R00355, EC 2.6.1.1). Catalysed by aspartate aminotransferase: Francci3_0566.
- Pyruvate <=> L-Alanine. L-Alanine + 2-Oxoglutarate <=> Pyruvate + L-Glutamate (R00258, EC 2.6.1.2). Catalysed by alanine-synthesizing transaminase: Francci3_0064.
- Anthraniloyl-CoA <=> 2-Methylquinolin-4-ol. Anthraniloyl-CoA + 2 Malonyl-CoA <=> 2-Methylquinolin-4-ol + 3 CO2 + 3 CoA (R12049, EC 2.3.1.-). Catalysed by acyl carrier protein: Francci3_0928, Francci3_1606, Francci3_1927, Francci3_3483, Francci3_3943, Francci3_4171.
- Indoleglycerol phosphate <=> Indole. Indoleglycerol phosphate <=> Indole + D-Glyceraldehyde 3-phosphate (R02340, EC 4.2.1.20). Catalysed by tryptophan synthase alpha chain: Francci3_3015; tryptophan synthase beta chain: Francci3_3016.
- Nitrogen <=> Ammonia. 16 ATP + Nitrogen + 8 Reduced ferredoxin + 8 H+ + 16 H2O <=> 16 Orthophosphate + 16 ADP + 8 Oxidized ferredoxin + 2 Ammonia + Hydrogen (R05185, EC 1.18.6.1). Catalysed by nitrogenase molybdenum-iron protein alpha chain: Francci3_4487; nitrogenase iron protein NifH: Francci3_4488; nitrogenase molybdenum-iron protein beta chain: Francci3_4486.
- Acetate <=> Acetyl phosphate. ATP + Acetate <=> ADP + Acetyl phosphate (R00315, EC 2.7.2.1). Catalysed by acetate kinase: Francci3_3545.
- Acetate <=> Acetyl-CoA. ATP + Acetate + CoA <=> AMP + Diphosphate + Acetyl-CoA (R00235, EC 6.2.1.1). Catalysed by acetyl-CoA synthetase: Francci3_3663, Francci3_4026.
- 5,10-Methylenetetrahydrofolate <=> 5-Methyltetrahydrofolate. 5-Methyltetrahydrofolate + NAD+ <=> 5,10-Methylenetetrahydrofolate + NADH + H+ (R07168, EC 1.5.1.54). Catalysed by methylenetetrahydrofolate reductase (NADH): Francci3_1389.
- 2-Oxo-3-hydroxy-4-phosphobutanoate <=> O-Phospho-4-hydroxy-L-threonine. O-Phospho-4-hydroxy-L-threonine + 2-Oxoglutarate <=> 2-Oxo-3-hydroxy-4-phosphobutanoate + L-Glutamate (R05085, EC 2.6.1.52). Catalysed by phosphoserine aminotransferase: Francci3_0082.
- Pyridoxine phosphate <=> Pyridoxal phosphate. Pyridoxine phosphate + Oxygen <=> Hydrogen peroxide + Pyridoxal phosphate (R00278, EC 1.4.3.5). Catalysed by pyridoxamine 5'-phosphate oxidase: Francci3_0079.
- L-4-Hydroxyphenylglycine + L-Arginine + L-Serine <=> Nocardicin G. 5 ATP + 3 L-4-Hydroxyphenylglycine + L-Arginine + L-Serine + H2O <=> 5 AMP + 5 Diphosphate + Nocardicin G + L-4-Hydroxyphenylglycyl-L-arginine (R10880). Catalysed by MbtH protein: Francci3_2451.
- 2-[(L-Alanin-3-ylcarbamoyl)methyl]-2-hydroxybutanedioate <=> 2-[(2-Aminoethylcarbamoyl)methyl]-2-hydroxybutanedioate. 2-[(L-Alanin-3-ylcarbamoyl)methyl]-2-hydroxybutanedioate <=> 2-[(2-Aminoethylcarbamoyl)methyl]-2-hydroxybutanedioate + CO2 (R12309, EC 4.1.1.117). Catalysed by 2-[(L-alanin-3-ylcarbamoyl)methyl]-2-hydroxybutanedioate decarboxylase: Francci3_4053.
- Phosphoenolpyruvate <=> 3-Phosphonopyruvate (R00661, EC 5.4.2.9). Catalysed by phosphoenolpyruvate phosphomutase: Francci3_1533.
- Thiamin monophosphate <=> Thiamine. Thiamin monophosphate + H2O <=> Thiamine + Orthophosphate (R02135, EC 3.1.3.100). Catalysed by ribosome biogenesis GTPase / thiamine phosphate phosphatase: Francci3_3772.
- L-Threonine <=> 2-Oxobutanoate. L-Threonine <=> 2-Oxobutanoate + Ammonia (R00996, EC 4.3.1.19). Catalysed by threonine dehydratase: Francci3_0646.
- S-Adenosyl-L-homocysteine <=> S-Ribosyl-L-homocysteine. S-Adenosyl-L-homocysteine + H2O <=> S-Ribosyl-L-homocysteine + Adenine (R00194, EC 3.2.2.9). Catalysed by adenosylhomocysteine nucleosidase: Francci3_1098.
- 7,8-Dihydroneopterin 3'-triphosphate <=> 6-Pyruvoyltetrahydropterin. 7,8-Dihydroneopterin 3'-triphosphate <=> 6-Pyruvoyltetrahydropterin + Triphosphate (R04286, EC 4.2.3.12). Catalysed by 6-pyruvoyltetrahydropterin/6-carboxytetrahydropterin synthase: Francci3_1755, Francci3_3381.
- UDP-N-acetyl-alpha-D-glucosamine <=> UDP-N-acetyl-3-(1-carboxyvinyl)-D-glucosamine. Phosphoenolpyruvate + UDP-N-acetyl-alpha-D-glucosamine <=> UDP-N-acetyl-3-(1-carboxyvinyl)-D-glucosamine + Orthophosphate (R00660, EC 2.5.1.7). Catalysed by UDP-N-acetylglucosamine 1-carboxyvinyltransferase: Francci3_3613, Francci3_3700.
- Ammonia <=> L-Glutamine. ATP + L-Glutamate + Ammonia <=> ADP + Orthophosphate + L-Glutamine (R00253, EC 6.3.1.2). Catalysed by glutamine synthetase: Francci3_0315, Francci3_3142, Francci3_3143, Francci3_3145, Francci3_4059.
- Very-long-chain acyl-CoA <=> Very-long-chain alpha-carboxyacyl-CoA. ATP + Very-long-chain acyl-CoA + HCO3- <=> ADP + Orthophosphate + Very-long-chain alpha-carboxyacyl-CoA (R13256, EC 6.4.1.-). Catalysed by acetyl-CoA/propionyl-CoA/long-chain acyl-CoA carboxylase, biotin carboxylase, biotin carboxyl carrier protein: Francci3_0698; propionyl-CoA/long-chain acyl-CoA carboxylase carboxyl transferase subunit: Francci3_0700.
- (2R)-3-Sulfolactate <=> 3-Sulfopyruvate. (2R)-3-Sulfolactate + NAD+ <=> 3-Sulfopyruvate + NADH + H+ (R07136, EC 1.1.1.37). Catalysed by malate dehydrogenase: Francci3_3441.
- L-Aspartate 4-semialdehyde <=> L-2,4-Diaminobutanoate. L-Glutamate + L-Aspartate 4-semialdehyde <=> 2-Oxoglutarate + L-2,4-Diaminobutanoate (R06977, EC 2.6.1.76). Catalysed by diaminobutyrate-2-oxoglutarate transaminase: Francci3_4054.
- dTDP-4-oxo-6-deoxy-D-glucose <=> dTDP-3,4-dioxo-2,6-dideoxy-D-glucose. dTDP-4-oxo-6-deoxy-D-glucose <=> dTDP-3,4-dioxo-2,6-dideoxy-D-glucose + H2O (R05518, EC 4.2.1.159). Catalysed by dTDP-4-dehydro-6-deoxy-alpha-D-glucopyranose 2,3-dehydratase: Francci3_4134.
- L-Serine <=> Pyruvate. L-Serine <=> Pyruvate + Ammonia (R00220, EC 4.3.1.19). Catalysed by threonine dehydratase: Francci3_0646.
- 8-Amino-7-(carboxyamino)nonanoate <=> Dethiobiotin. 8-Amino-7-(carboxyamino)nonanoate + ATP <=> Dethiobiotin + ADP + Orthophosphate (R12934, EC 6.3.3.3). Catalysed by dethiobiotin synthetase: Francci3_3762.
- D-Glucose 1-phosphate <=> CDP-glucose. CTP + D-Glucose 1-phosphate <=> Diphosphate + CDP-glucose (R00956, EC 2.7.7.33). Catalysed by glucose-1-phosphate cytidylyltransferase: Francci3_1563, Francci3_3930.
- UDP-N-acetyl-alpha-D-glucosamine <=> UDP-N-acetyl-2-amino-2-deoxy-D-glucuronate. UDP-N-acetyl-alpha-D-glucosamine + 2 NAD+ + H2O <=> UDP-N-acetyl-2-amino-2-deoxy-D-glucuronate + 2 NADH + 2 H+ (R00421, EC 1.1.1.136). Catalysed by UDP-N-acetyl-D-glucosamine dehydrogenase: Francci3_1309.
- Decaprenol phosphate + UDP-N-acetyl-D-glucosamine <=> GlcNAc-pyrophosphoryldecaprenol. UDP-N-acetyl-D-glucosamine + Decaprenol phosphate <=> UMP + GlcNAc-pyrophosphoryldecaprenol (R12075, EC 2.7.8.35). Catalysed by UDP-GlcNAc:undecaprenyl-phosphate/decaprenyl-phosphate GlcNAc-1-phosphate transferase: Francci3_3716.
- GlcNAc-pyrophosphoryldecaprenol + dTDP-L-rhamnose <=> Rhamnosyl-N-acetyl-glucosaminyl-decaprenyl diphosphate. dTDP-L-rhamnose + GlcNAc-pyrophosphoryldecaprenol <=> dTDP + Rhamnosyl-N-acetyl-glucosaminyl-decaprenyl diphosphate (R12077, EC 2.4.1.289). Catalysed by N-acetylglucosaminyl-diphospho-decaprenol L-rhamnosyltransferase: Francci3_0736, Francci3_1629.
- 1D-myo-Inositol 3-phosphate <=> myo-Inositol. 1D-myo-Inositol 3-phosphate + H2O <=> myo-Inositol + Orthophosphate (R01187, EC 3.1.3.25). Catalysed by myo-inositol-1(or 4)-monophosphatase: Francci3_1313.
- Agmatine <=> Putrescine. Agmatine + H2O <=> Putrescine + Urea (R01157, EC 3.5.3.11). Catalysed by agmatinase: Francci3_0848.
- L-Tyrosine <=> 3,4-Dihydroxy-L-phenylalanine. L-Tyrosine + Oxygen <=> 3,4-Dihydroxy-L-phenylalanine + H2O (R00731, EC 1.14.18.1). Catalysed by tyrosinase: Francci3_0237.
- Guanidinoacetate <=> Creatine. S-Adenosyl-L-methionine + Guanidinoacetate <=> S-Adenosyl-L-homocysteine + Creatine (R01883, EC 2.1.1.2). Catalysed by guanidinoacetate N-methyltransferase: Francci3_3001.
- UDP-alpha-D-galactose <=> UDP-glucose. UDP-glucose <=> UDP-alpha-D-galactose (R00291, EC 5.1.3.2). Catalysed by UDP-glucose 4-epimerase: Francci3_0224, Francci3_0479, Francci3_0857, Francci3_3475, Francci3_3550.
- 1-Acyl-sn-glycerol 3-phosphate <=> Phosphatidate. Phosphatidate + CoA <=> 1-Acyl-sn-glycerol 3-phosphate + Acyl-CoA (R02241, EC 2.3.1.51). Catalysed by 1-acyl-sn-glycerol-3-phosphate acyltransferase: Francci3_1457, Francci3_2279, Francci3_3088.
- 1,2-Diacyl-sn-glycerol <=> Triacylglycerol. Triacylglycerol + CoA <=> 1,2-Diacyl-sn-glycerol + Acyl-CoA (R02251, EC 2.3.1.20). Catalysed by wax synthase / diacylglycerol O-acyltransferase: Francci3_2484.
- (S)-beta-Tyrosyl-[pcp] <=> (S)-3-Chloro-beta-tyrosyl-[pcp]. (S)-beta-Tyrosyl-[pcp] + FADH2 + Cl- + Oxygen + H+ <=> (S)-3-Chloro-beta-tyrosyl-[pcp] + FAD + 2 H2O (R11368, EC 1.14.19.-). Catalysed by FAD-dependent halogenase: Francci3_2465; flavin reductase: Francci3_3861.
- (S)-1-Pyrroline-5-carboxylate <=> L-Proline. L-Proline + NAD+ <=> (S)-1-Pyrroline-5-carboxylate + NADH + H+ (R01248, EC 1.5.1.2). Catalysed by pyrroline-5-carboxylate reductase: Francci3_0476.
- L-Lysine <=> N6-Hydroxy-L-lysine. L-Lysine + Oxygen + NADPH + H+ <=> N6-Hydroxy-L-lysine + NADP+ + H2O (R00448, EC 1.14.13.59). Catalysed by lysine N6-hydroxylase: Francci3_3275.
- Toluene <=> Benzyl alcohol. Benzyl alcohol + 2 Oxidized ferredoxin + H2O <=> Toluene + Oxygen + 2 Reduced ferredoxin + 2 H+ (R02550, EC 1.14.13.-). Catalysed by toluene monooxygenase system protein A: Francci3_0211; toluene monooxygenase system protein B: Francci3_0212; toluene monooxygenase system ferredoxin subunit: Francci3_0213; toluene monooxygenase system protein D: Francci3_0214; toluene monooxygenase system protein E: Francci3_0215.
- Phosphatidate <=> CDP-diacylglycerol. CTP + Phosphatidate <=> Diphosphate + CDP-diacylglycerol (R01799, EC 2.7.7.41). Catalysed by phosphatidate cytidylyltransferase: Francci3_3578.
- (R)-2-Aza-beta-tyrosyl-[pcp] <=> (R)-2-Aza-3-chloro-beta-tyrosyl-[pcp]. (R)-2-Aza-beta-tyrosyl-[pcp] + FADH2 + Cl- + Oxygen + H+ <=> (R)-2-Aza-3-chloro-beta-tyrosyl-[pcp] + FAD + 2 H2O (R11393, EC 1.14.19.-). Catalysed by FAD-dependent halogenase: Francci3_2465; flavin reductase: Francci3_3861.
- 12,18-Didecarboxysiroheme <=> Fe-coproporphyrin III (R12001). Catalysed by Fe-coproporphyrin III synthase: Francci3_1814.
- L-Arogenate <=> L-Phenylalanine. L-Arogenate <=> L-Phenylalanine + H2O + CO2 (R00691, EC 4.2.1.51). Catalysed by prephenate dehydratase: Francci3_2485, Francci3_2951.
- Betaine aldehyde <=> Betaine. Betaine aldehyde + NAD+ + H2O <=> Betaine + NADH + 2 H+ (R02565, EC 1.2.1.8). Catalysed by betaine-aldehyde dehydrogenase: Francci3_3777.
- Betaine aldehyde <=> Betaine. Betaine aldehyde + NADP+ + H2O <=> Betaine + NADPH + 2 H+ (R02566, EC 1.2.1.8). Catalysed by betaine-aldehyde dehydrogenase: Francci3_3777.
- UDP-N-acetyl-alpha-D-glucosamine <=> UDP-N-acetyl-D-mannosamine (R00420, EC 5.1.3.14). Catalysed by UDP-N-acetylglucosamine 2-epimerase (non-hydrolysing): Francci3_1308.
- Hexadecanoic acid <=> Palmitoyl-CoA. ATP + Hexadecanoic acid + CoA <=> AMP + Palmitoyl-CoA + Diphosphate (R01280, EC 6.2.1.3). Catalysed by long-chain-fatty-acid---CoA ligase: Francci3_1932, Francci3_3097, Francci3_3272.
- Ubiquinone + NADH + H+ => Ubiquinol + NAD+. Ubiquinone + NADH + H+ + 4 H+ <=> Ubiquinol + NAD+ + 4 H+ (R11945, EC 7.1.1.2). Catalysed by NADH-quinone oxidoreductase subunit A: Francci3_0538; NADH-quinone oxidoreductase subunit B: Francci3_0539; NADH-quinone oxidoreductase subunit C: Francci3_0540; NADH-quinone oxidoreductase subunit D: Francci3_0541; NADH-quinone oxidoreductase subunit E: Francci3_0542; NADH-quinone oxidoreductase subunit F: Francci3_0543; NADH-quinone oxidoreductase subunit G: Francci3_0544; NADH-quinone oxidoreductase subunit H: Francci3_0545; NADH-quinone oxidoreductase subunit I: Francci3_0546; NADH-quinone oxidoreductase subunit J: Francci3_0547; NADH-quinone oxidoreductase subunit K: Francci3_0548; NADH-quinone oxidoreductase subunit L: Francci3_0549; NADH-quinone oxidoreductase subunit M: Francci3_0550; NADH-quinone oxidoreductase subunit N: Francci3_0551.
- D-Ribose 5-phosphate <=> 5-Phospho-alpha-D-ribose 1-diphosphate. ATP + D-Ribose 5-phosphate <=> AMP + 5-Phospho-alpha-D-ribose 1-diphosphate (R01049, EC 2.7.6.1). Catalysed by ribose-phosphate pyrophosphokinase: Francci3_2600, Francci3_3962.
- D-Ribose 5-phosphate + D-Glyceraldehyde 3-phosphate + L-Glutamine <=> Pyridoxal phosphate. D-Ribose 5-phosphate + D-Glyceraldehyde 3-phosphate + L-Glutamine <=> Pyridoxal phosphate + L-Glutamate + 3 H2O + Orthophosphate (R10089, EC 4.3.3.6). Catalysed by pyridoxal 5'-phosphate synthase pdxS subunit: Francci3_1366; pyridoxal 5'-phosphate synthase pdxT subunit: Francci3_1367.
- 2-Oxoadipate <=> Glutaryl-CoA. 2-Oxoadipate + CoA + NAD+ <=> Glutaryl-CoA + CO2 + NADH + H+ (R01933, EC 1.2.1.-). Catalysed by dihydrolipoyl dehydrogenase: Francci3_3134.
- Cadaverine <=> N-Hydroxycadaverine. Cadaverine + FADH2 + Oxygen <=> N-Hydroxycadaverine + FAD + H2O (R13598, EC 1.14.13.-). Catalysed by putrescine/cadaverine/1,3-diaminopropane N-hydroxylase: Francci3_4057.
- Malonyl-[acyl-carrier protein] + Hexadecanoyl-[acp] <=> 3-Oxostearoyl-[acp]. Hexadecanoyl-[acp] + Malonyl-[acyl-carrier protein] <=> 3-Oxostearoyl-[acp] + Acyl-carrier protein + CO2 (R07762, EC 2.3.1.179). Catalysed by 3-oxoacyl-[acyl-carrier-protein] synthase II: Francci3_1934, Francci3_2596, Francci3_3484.
- 3-Oxostearoyl-[acp] <=> (3R)-3-Hydroxyoctadecanoyl-[acyl-carrier protein]. 3-Oxostearoyl-[acp] + NADPH + H+ <=> (3R)-3-Hydroxyoctadecanoyl-[acyl-carrier protein] + NADP+ (R07763, EC 1.1.1.100). Catalysed by 3-oxoacyl-[acyl-carrier protein] reductase: Francci3_2119, Francci3_2849.
- Retinol <=> Retinal. Retinol + NAD+ <=> Retinal + NADH + H+ (R02124, EC 1.1.1.1). Catalysed by alcohol dehydrogenase, propanol-preferring: Francci3_0264, Francci3_2945.
- CoA <=> Acyl-carrier protein. CoA + Apo-[acyl-carrier protein] <=> Adenosine 3',5'-bisphosphate + Acyl-carrier protein (R01625, EC 2.7.8.7). Catalysed by holo-[acyl-carrier protein] synthase: Francci3_0620.
- Hexadecanoyl-[acp] <=> Hexadecenoyl-[acyl-carrier protein]. Hexadecanoyl-[acp] + 2 Reduced ferredoxin + Oxygen + 2 H+ <=> Hexadecenoyl-[acyl-carrier protein] + 2 Oxidized ferredoxin + 2 H2O (R08161, EC 1.14.19.2). Catalysed by acyl-[acyl-carrier protein] desaturase: Francci3_0307, Francci3_1925, Francci3_4170.
- Acetoacetyl-CoA <=> Acetoacetate. Succinyl-CoA + Acetoacetate <=> Succinate + Acetoacetyl-CoA (R00410, EC 2.8.3.5). Catalysed by 3-oxoacid CoA-transferase subunit A: Francci3_2504; 3-oxoacid CoA-transferase subunit B: Francci3_2503.
- Acetoacetyl-CoA <=> Acetoacetate. ATP + Acetoacetate + CoA <=> AMP + Diphosphate + Acetoacetyl-CoA (R01357, EC 6.2.1.16). Catalysed by acetoacetyl-CoA synthetase: Francci3_3504.
- Acetoacetyl-CoA <=> (S)-3-Hydroxybutanoyl-CoA. (S)-3-Hydroxybutanoyl-CoA + NADP+ <=> Acetoacetyl-CoA + NADPH + H+ (R01976, EC 1.1.1.157). Catalysed by 3-hydroxybutyryl-CoA dehydrogenase: Francci3_1550.
- Butanoyl-CoA <=> Crotonoyl-CoA. Butanoyl-CoA + NADP+ <=> Crotonoyl-CoA + NADPH + H+ (R09738, EC 1.3.1.86). Catalysed by crotonyl-CoA reductase: Francci3_0999, Francci3_3690.
- 3-Oxopropanoate <=> beta-Alanine. beta-Alanine + 2-Oxoglutarate <=> 3-Oxopropanoate + L-Glutamate (R00908, EC 2.6.1.19). Catalysed by 4-aminobutyrate aminotransferase / (S)-3-amino-2-methylpropionate transaminase / 5-aminovalerate transaminase: Francci3_3824.
- Propanoyl-CoA <=> 2-Methylacetoacetyl-CoA. Propanoyl-CoA + Acetyl-CoA <=> CoA + 2-Methylacetoacetyl-CoA (R00927, EC 2.3.1.16). Catalysed by acetyl-CoA acyltransferase: Francci3_1330, Francci3_2997.
- Propanoyl-CoA <=> Enzyme N6-(S-propyldihydrolipoyl)lysine. Propanoyl-CoA + Enzyme N6-(dihydrolipoyl)lysine <=> CoA + Enzyme N6-(S-propyldihydrolipoyl)lysine (R10998, EC 2.3.1.168). Catalysed by 2-oxoisovalerate dehydrogenase E2 component (dihydrolipoyl transacylase): Francci3_0056, Francci3_2486.
- 2,5-Dichloro-4-oxohex-2-enedioate <=> 2,5-Dichloro-carboxymethylenebut-2-en-4-olide. 2,5-Dichloro-carboxymethylenebut-2-en-4-olide + H2O <=> 2,5-Dichloro-4-oxohex-2-enedioate (R06835, EC 3.1.1.45). Catalysed by carboxymethylenebutenolidase: Francci3_0536, Francci3_2614.
- L-Glutamate <=> L-Glutamine. L-Glutamine + H2O <=> L-Glutamate + Ammonia (R00256, EC 3.5.1.2, 6.3.5.5). Catalysed by carbamoyl-phosphate synthase large subunit: Francci3_3198; carbamoyl-phosphate synthase small subunit: Francci3_3199; phosphoribosylformylglycinamidine synthase subunit PurQ / glutaminase: Francci3_4416.
- L-Glutamate <=> D-Glutamate (R00260, EC 5.1.1.3). Catalysed by glutamate racemase: Francci3_0872.
- 2-Oxoglutarate <=> L-Glutamate. 2 L-Glutamate + NADP+ <=> L-Glutamine + 2-Oxoglutarate + NADPH + H+ (R00114, EC 1.4.1.13). Catalysed by glutamate synthase (NADPH) large chain: Francci3_3013; glutamate synthase (NADPH) small chain: Francci3_3012.
- L-Glutamate <=> (S)-1-Pyrroline-5-carboxylate. (S)-1-Pyrroline-5-carboxylate + NAD+ + 2 H2O <=> L-Glutamate + NADH + H+ (R00707, EC 1.2.1.88). Catalysed by 1-pyrroline-5-carboxylate dehydrogenase: Francci3_2822.
- 2-Oxoglutarate <=> L-Glutamate. L-Glutamate + NAD+ + H2O <=> 2-Oxoglutarate + Ammonia + NADH + H+ (R00243, EC 1.4.1.3). Catalysed by glutamate dehydrogenase (NAD(P)+): Francci3_4390.
- (4R)-4-Hydroxy-2-oxoglutarate <=> L-erythro-4-Hydroxyglutamate. L-erythro-4-Hydroxyglutamate + 2-Oxoglutarate <=> (4R)-4-Hydroxy-2-oxoglutarate + L-Glutamate (R05052, EC 2.6.1.1). Catalysed by aspartate aminotransferase: Francci3_0566.
- L-erythro-4-Hydroxyglutamate <=> L-1-Pyrroline-3-hydroxy-5-carboxylate. L-1-Pyrroline-3-hydroxy-5-carboxylate + NAD+ + 2 H2O <=> L-erythro-4-Hydroxyglutamate + NADH + H+ (R04444, EC 1.2.1.88). Catalysed by 1-pyrroline-5-carboxylate dehydrogenase: Francci3_2822.
- L-erythro-4-Hydroxyglutamate <=> L-1-Pyrroline-3-hydroxy-5-carboxylate. L-1-Pyrroline-3-hydroxy-5-carboxylate + NADP+ + 2 H2O <=> L-erythro-4-Hydroxyglutamate + NADPH + H+ (R04445, EC 1.2.1.88). Catalysed by 1-pyrroline-5-carboxylate dehydrogenase: Francci3_2822.
- L-erythro-4-Hydroxyglutamate <=> L-4-Hydroxyglutamate semialdehyde. L-erythro-4-Hydroxyglutamate + NADH + H+ <=> L-4-Hydroxyglutamate semialdehyde + NAD+ + H2O (R05051, EC 1.2.1.88). Catalysed by 1-pyrroline-5-carboxylate dehydrogenase: Francci3_2822.
- Glyoxylate <=> Glycolate. Glycolate + Acceptor <=> Glyoxylate + Reduced acceptor (R00476, EC 1.1.99.14). Catalysed by glycolate dehydrogenase FAD-linked subunit: Francci3_2414.
- Glycine <=> L-Threonine. L-Threonine <=> Glycine + Acetaldehyde (R00751, EC 4.1.2.48). Catalysed by threonine aldolase: Francci3_0183.
- Acetate <=> Acetyl adenylate. ATP + Acetate <=> Diphosphate + Acetyl adenylate (R00316, EC 6.2.1.1). Catalysed by acetyl-CoA synthetase: Francci3_3663, Francci3_4026.
- Acetyl adenylate <=> Acetyl-CoA. Acetyl adenylate + CoA <=> AMP + Acetyl-CoA (R00236, EC 6.2.1.1). Catalysed by acetyl-CoA synthetase: Francci3_3663, Francci3_4026.
- Acetaldehyde <=> Acetate. Acetaldehyde + NADP+ + H2O <=> Acetate + NADPH + H+ (R00711, EC 1.2.1.-). Catalysed by aldehyde dehydrogenase: Francci3_2944.
- alpha-D-Ribose 1-methylphosphonate 5-triphosphate <=> alpha-D-Ribose 1-methylphosphonate 5-phosphate. alpha-D-Ribose 1-methylphosphonate 5-triphosphate + H2O <=> alpha-D-Ribose 1-methylphosphonate 5-phosphate + Diphosphate (R10186, EC 3.6.1.63). Catalysed by alpha-D-ribose 1-methylphosphonate 5-triphosphate diphosphatase: Francci3_2157.
- Acetyl phosphate <=> Acetate. Acetyl phosphate + H2O <=> Acetate + Orthophosphate (R00317, EC 3.6.1.7). Catalysed by acylphosphatase: Francci3_3598.
- Pyruvate <=> (R)-Lactate. (R)-Lactate + Acceptor <=> Pyruvate + Reduced acceptor (R00297, EC 1.1.99.6). Catalysed by D-lactate dehydrogenase: Francci3_2007.
- L-Cysteate <=> 3-Sulfopyruvate. L-Cysteate + 2-Oxoglutarate <=> 3-Sulfopyruvate + L-Glutamate (R02433, EC 2.6.1.1). Catalysed by aspartate aminotransferase: Francci3_0566.
- D-Alanine <=> D-Alanyl-D-alanine. ATP + 2 D-Alanine <=> ADP + Orthophosphate + D-Alanyl-D-alanine (R01150, EC 6.3.2.4). Catalysed by D-alanine-D-alanine ligase: Francci3_3609.
- Pyruvate <=> Mercaptopyruvate. Mercaptopyruvate + Thioredoxin <=> Hydrogen sulfide + Pyruvate + Thioredoxin disulfide (R03105, EC 2.8.1.2). Catalysed by thiosulfate/3-mercaptopyruvate sulfurtransferase: Francci3_0449, Francci3_2415.
- 3-Sulfinylpyruvate <=> 3-Sulfino-L-alanine. 3-Sulfino-L-alanine + 2-Oxoglutarate <=> 3-Sulfinylpyruvate + L-Glutamate (R02619, EC 2.6.1.1). Catalysed by aspartate aminotransferase: Francci3_0566.
- L-Cysteine + [Enzyme]-cysteine <=> [Enzyme]-S-sulfanylcysteine. [Enzyme]-cysteine + L-Cysteine <=> [Enzyme]-S-sulfanylcysteine + L-Alanine (R07460, EC 2.8.1.7). Catalysed by cysteine desulfurase: Francci3_3118, Francci3_3650, Francci3_4475.
- 3-Sulfino-L-alanine <=> Hypotaurine. 3-Sulfino-L-alanine <=> Hypotaurine + CO2 (R02466, EC 4.1.1.15). Catalysed by glutamate decarboxylase: Francci3_0181.
- Taurine <=> L-Cysteate. L-Cysteate <=> Taurine + CO2 (R01682, EC 4.1.1.15). Catalysed by glutamate decarboxylase: Francci3_0181.
- Mercaptopyruvate <=> L-Cysteine. L-Cysteine + 2-Oxoglutarate <=> Mercaptopyruvate + Glutamate (R00896, EC 2.6.1.1). Catalysed by aspartate aminotransferase: Francci3_0566.
- Phosphoenolpyruvate <=> Pyruvate. Nucleoside triphosphate + Pyruvate <=> NDP + Phosphoenolpyruvate (R02320, EC 2.7.1.40). Catalysed by pyruvate kinase: Francci3_1678.
- Phosphoenolpyruvate <=> Enolpyruvoyl-2-diphospho-5'-guanosine. Phosphoenolpyruvate + GTP <=> Enolpyruvoyl-2-diphospho-5'-guanosine + Diphosphate (R12646, EC 2.7.7.105). Catalysed by 2-phospho-L-lactate/phosphoenolpyruvate guanylyltransferase: Francci3_3616.
- Enolpyruvoyl-2-diphospho-5'-guanosine <=> Dehydro coenzyme F420-0. Enolpyruvoyl-2-diphospho-5'-guanosine + 7,8-Didemethyl-8-hydroxy-5-deazariboflavin <=> GMP + Dehydro coenzyme F420-0 (R12648, EC 2.7.8.28). Catalysed by LPPG:FO 2-phospho-L-lactate transferase: Francci3_0742.
- Dehydro coenzyme F420-0 <=> Coenzyme F420-0. Coenzyme F420-0 + FMN <=> Dehydro coenzyme F420-0 + Reduced FMN (R12720, EC 1.3.8.17). Catalysed by dehydro coenzyme F420 reductase / coenzyme F420-0:L-glutamate ligase / coenzyme F420-1:gamma-L-glutamate ligase: Francci3_0741.

Name of this pathway: Metabolic pathways - Frankia casuarinae
KEGG pathway fra01100
